150 (SBRG/bigg_models): Glycerophospholipid Metabolism (part 2 of 2)
Organism: an organism or community that the file does not name
246 reactions and 24 genes.

124. 2-acyl-glycerophospho-ethanolamine acyltransferase (n-C18:1)
   octadecenoate (n-C18:1) + 2-Acyl-sn-glycero-3-phosphoethanolamine (n-C18:1) + ATP -> phosphatidylethanolamine (dioctadec-11-enoyl, n-C18:1) + Diphosphate + AMP  (cytosol)
   Genes: ECUMN_3163

125. 2-acyl-glycerophospho-glycerol acyltransferase (n-C18:1)
   octadecenoate (n-C18:1) + 2-Acyl-sn-glycero-3-phosphoglycerol (n-C18:1) + ATP -> Diphosphate + AMP + Phosphatidylglycerol (dioctadec-11-enoyl, n-C18:1)  (cytosol)
   Genes: ECUMN_3163

126. Aldose reductase (acetol)
   H+ + NADH + Acetol -> NAD+ + (R)-Propane-1,2-diol  (cytosol)
   Genes: ECUMN_4477

127. Glycerophosphodiester phosphodiesterase (Glycerophosphocholine), EC 3.1.4.2, 3.1.4.46
   H2O + sn-Glycero-3-phosphocholine -> Choline + Glycerol 3-phosphate + H+  (cytosol)
   Genes: ECUMN_3911

128. Glycerophosphodiester phosphodiesterase (Glycerophosphocholine), EC 3.1.4.2, 3.1.4.46
   H2O + sn-Glycero-3-phosphocholine -> Choline + Glycerol 3-phosphate + H+  (periplasm)
   Genes: ECUMN_2579

129. Glycerophosphodiester phosphodiesterase (Glycerophosphoserine), EC 3.1.4.46
   Glycerophosphoserine + H2O -> H+ + Glycerol 3-phosphate + L-Serine  (cytosol)
   Genes: ECUMN_3911

130. Glycerophosphodiester phosphodiesterase (Glycerophosphoserine), EC 3.1.4.46
   Glycerophosphoserine + H2O -> L-Serine + H+ + Glycerol 3-phosphate  (periplasm)
   Genes: ECUMN_2579

131. Glycerophosphodiester phosphodiesterase (Glycerophosphoinositol), EC 3.1.4.44
   H2O + sn-Glycero-3-phospho-1-inositol -> H+ + Glycerol 3-phosphate + myo-Inositol  (cytosol)
   Genes: ECUMN_3911

132. Glycerophosphodiester phosphodiesterase (Glycerophosphoinositol), EC 3.1.4.44
   H2O + sn-Glycero-3-phospho-1-inositol -> Glycerol 3-phosphate + myo-Inositol + H+  (periplasm)
   Genes: ECUMN_2579

133. Lysophospholipase L2 (2-acylglycerophosphotidate, n-C12:0), EC 3.1.1.5
   2-dodecanoyl-sn-glycerol 3-phosphate + H2O -> Dodecanoate (n-C12:0) + Glycerol 3-phosphate + 2 H+  (cytosol)
   Genes: ECUMN_4351

134. Lysophospholipase L2 (2-acylglycerophosphotidate, n-C14:0), EC 3.1.1.5
   H2O + 2-tetradecanoyl-sn-glycerol 3-phosphate -> Glycerol 3-phosphate + 2 H+ + tetradecanoate (n-C14:0)  (cytosol)
   Genes: ECUMN_4351

135. Lysophospholipase L2 (2-acylglycerophosphotidate, n-C14:1), EC 3.1.1.5
   H2O + 2-tetradec-7-enoyl-sn-glycerol 3-phosphate -> tetradecenoate (n-C14:1) + Glycerol 3-phosphate + 2 H+  (cytosol)
   Genes: ECUMN_4351

136. Lysophospholipase L2 (2-acylglycerophosphotidate, n-C16:0), EC 3.1.1.5
   H2O + 2-hexadecanoyl-sn-glycerol 3-phosphate -> Glycerol 3-phosphate + 2 H+ + Hexadecanoate (n-C16:0)  (cytosol)
   Genes: ECUMN_4351

137. Lysophospholipase L2 (2-acylglycerophosphotidate, n-C16:1)
   2-hexadec-9-enoyl-sn-glycerol 3-phosphate + H2O -> Hexadecenoate (n-C16:1) + Glycerol 3-phosphate + 2 H+  (cytosol)
   Genes: ECUMN_4351

138. Lysophospholipase L2 (2-acylglycerophosphotidate, n-C18:0), EC 3.1.1.5
   H2O + 2-octadecanoyl-sn-glycerol 3-phosphate -> octadecanoate (n-C18:0) + Glycerol 3-phosphate + 2 H+  (cytosol)
   Genes: ECUMN_4351

139. Lysophospholipase L2 (2-acylglycerophosphotidate, n-C18:1)
   H2O + 2-octadec-11-enoyl-sn-glycerol 3-phosphate -> octadecenoate (n-C18:1) + Glycerol 3-phosphate + 2 H+  (cytosol)
   Genes: ECUMN_4351

140. Lysophospholipase L2 (2-acylglycerophosphoethanolamine, n-C12:0)
   H2O + 2-Acyl-sn-glycero-3-phosphoethanolamine (n-C12:0) -> H+ + sn-Glycero-3-phosphoethanolamine + Dodecanoate (n-C12:0)  (cytosol)
   Genes: ECUMN_4351

141. Lysophospholipase L2 (2-acylglycerophosphoethanolamine, n-C14:0)
   2-Acyl-sn-glycero-3-phosphoethanolamine (n-C14:0) + H2O -> H+ + sn-Glycero-3-phosphoethanolamine + tetradecanoate (n-C14:0)  (cytosol)
   Genes: ECUMN_4351

142. Lysophospholipase L2 (2-acylglycerophosphoethanolamine, n-C14:1)
   H2O + 2-Acyl-sn-glycero-3-phosphoethanolamine (n-C14:1) -> H+ + tetradecenoate (n-C14:1) + sn-Glycero-3-phosphoethanolamine  (cytosol)
   Genes: ECUMN_4351

143. Lysophospholipase L2 (2-acylglycerophosphoethanolamine, n-C16:0), EC 3.1.1.5
   H2O + 2-Acyl-sn-glycero-3-phosphoethanolamine (n-C16:0) -> Hexadecanoate (n-C16:0) + H+ + sn-Glycero-3-phosphoethanolamine  (cytosol)
   Genes: ECUMN_4351

144. Lysophospholipase L2 (2-acylglycerophosphoethanolamine, n-C16:1)
   H2O + 2-Acyl-sn-glycero-3-phosphoethanolamine (n-C16:1) -> Hexadecenoate (n-C16:1) + H+ + sn-Glycero-3-phosphoethanolamine  (cytosol)
   Genes: ECUMN_4351

145. Lysophospholipase L2 (2-acylglycerophosphoethanolamine, n-C18:0), EC 3.1.1.5
   H2O + 2-Acyl-sn-glycero-3-phosphoethanolamine (n-C18:0) -> octadecanoate (n-C18:0) + H+ + sn-Glycero-3-phosphoethanolamine  (cytosol)
   Genes: ECUMN_4351

146. Lysophospholipase L2 (2-acylglycerophosphoethanolamine, n-C18:1)
   2-Acyl-sn-glycero-3-phosphoethanolamine (n-C18:1) + H2O -> octadecenoate (n-C18:1) + H+ + sn-Glycero-3-phosphoethanolamine  (cytosol)
   Genes: ECUMN_4351

147. Lysophospholipase L2 (2-acylglycerophosphoglycerol, n-C12:0)
   H2O + 2-Acyl-sn-glycero-3-phosphoglycerol (n-C12:0) -> H+ + Dodecanoate (n-C12:0) + Glycerophosphoglycerol  (cytosol)
   Genes: ECUMN_4351

148. Lysophospholipase L2 (2-acylglycerophosphoglycerol, n-C14:0)
   2-Acyl-sn-glycero-3-phosphoglycerol (n-C14:0) + H2O -> tetradecanoate (n-C14:0) + H+ + Glycerophosphoglycerol  (cytosol)
   Genes: ECUMN_4351

149. Lysophospholipase L2 (2-acylglycerophosphoglycerol, n-C14:1)
   H2O + 2-Acyl-sn-glycero-3-phosphoglycerol (n-C14:1) -> tetradecenoate (n-C14:1) + H+ + Glycerophosphoglycerol  (cytosol)
   Genes: ECUMN_4351

150. Lysophospholipase L2 (2-acylglycerophosphoglycerol, n-C16:0)
   2-Acyl-sn-glycero-3-phosphoglycerol (n-C16:0) + H2O -> H+ + Glycerophosphoglycerol + Hexadecanoate (n-C16:0)  (cytosol)
   Genes: ECUMN_4351

151. Lysophospholipase L2 (2-acylglycerophosphoglycerol, n-C16:1)
   H2O + 2-Acyl-sn-glycero-3-phosphoglycerol (n-C16:1) -> H+ + Hexadecenoate (n-C16:1) + Glycerophosphoglycerol  (cytosol)
   Genes: ECUMN_4351

152. Lysophospholipase L2 (2-acylglycerophosphoglycerol, n-C18:0)
   H2O + 2-Acyl-sn-glycero-3-phosphoglycerol (n-C18:0) -> H+ + octadecanoate (n-C18:0) + Glycerophosphoglycerol  (cytosol)
   Genes: ECUMN_4351

153. Lysophospholipase L2 (2-acylglycerophosphoglycerol, n-C18:1)
   H2O + 2-Acyl-sn-glycero-3-phosphoglycerol (n-C18:1) -> octadecenoate (n-C18:1) + H+ + Glycerophosphoglycerol  (cytosol)
   Genes: ECUMN_4351

154. Phosphatidylglycerol phosphate phosphatase (periplasm, n-C14:0), EC 3.1.3.27
   H2O + Phosphatidylglycerophosphate (didodecanoyl, n-C12:0) -> Phosphatidylglycerol (didodecanoyl, n-C12:0) + Phosphate  (periplasm)
   Genes: ECUMN_0456 or ECUMN_1580

155. Cardiolipin synthase (periplasmic, n-C12:0)
   2 Phosphatidylglycerol (didodecanoyl, n-C12:0) <-> cardiolipin (tetradodecanoyl, n-C12:0) + Glycerol  (periplasm)
   Genes: ECUMN_0933 or ECUMN_1546

156. Cardiolipin hydrolase (periplasm, n-C12:0)
   cardiolipin (tetradodecanoyl, n-C12:0) + H2O -> Phosphatidylglycerol (didodecanoyl, n-C12:0) + H+ + 1,2-didodecanoyl-sn-glycerol 3-phosphate  (periplasm)

157. Phosphatidate phosphatase (periplasmic, n-C12:0)
   H2O + 1,2-didodecanoyl-sn-glycerol 3-phosphate -> Phosphate + 1,2-Diacyl-sn-glycerol (didodecanoyl, n-C12:0)  (periplasm)
   Genes: ECUMN_1580

158. Phospholipase A1 (phosphatidate, n-C12:0) (periplasm), EC 3.1.1.32
   1,2-didodecanoyl-sn-glycerol 3-phosphate + H2O -> Dodecanoate (n-C12:0) + 2-dodecanoyl-sn-glycerol 3-phosphate  (periplasm)
   Genes: ECUMN_4347

159. Phospholipase A2 (phosphatidate, n-C12:0) (periplasm), EC 3.1.1.4
   1,2-didodecanoyl-sn-glycerol 3-phosphate + H2O -> Dodecanoate (n-C12:0) + H+ + 1-dodecanoyl-sn-glycerol 3-phosphate  (periplasm)
   Genes: ECUMN_4347

160. Lysophospholipase L1 (2-acylglycerophosphotidate, n-C12:0) (periplasm), EC 3.1.1.5
   H2O + 1-dodecanoyl-sn-glycerol 3-phosphate -> Dodecanoate (n-C12:0) + H+ + Glycerol 3-phosphate  (periplasm)
   Genes: ECUMN_0541

161. Phospholipase A1 (phosphatidylglycerol, n-C12:0) (periplasm)
   H2O + Phosphatidylglycerol (didodecanoyl, n-C12:0) -> Dodecanoate (n-C12:0) + H+ + 2-Acyl-sn-glycero-3-phosphoglycerol (n-C12:0)  (periplasm)
   Genes: ECUMN_4347

162. Phospholipase A2 (phosphatidylglycerol, n-C12:0) (periplasm)
   Phosphatidylglycerol (didodecanoyl, n-C12:0) + H2O -> Dodecanoate (n-C12:0) + H+ + 1-Acyl-sn-glycero-3-phosphoglycerol (n-C12:0)  (periplasm)
   Genes: ECUMN_4347

163. Lysophospholipase L1 (2-acylglycerophosphoglycerol, n-C12:0) (periplasm)
   H2O + 1-Acyl-sn-glycero-3-phosphoglycerol (n-C12:0) -> Dodecanoate (n-C12:0) + H+ + Glycerophosphoglycerol  (periplasm)
   Genes: ECUMN_0541

164. Glycerophosphodiester phosphodiesterase (Glycerophosphoglycerol), EC 3.1.4.46
   H2O + Glycerophosphoglycerol -> Glycerol + H+ + Glycerol 3-phosphate  (periplasm)
   Genes: ECUMN_2579

165. Cardiolipin synthase (periplasmic, n-C14:0)
   2 Phosphatidylglycerol (ditetradecanoyl, n-C14:0) <-> cardiolipin (tetratetradecanoyl, n-C14:0) + Glycerol  (periplasm)
   Genes: ECUMN_1546 or ECUMN_0933

166. Cardiolipin hydrolase (periplasm, n-C14:0)
   H2O + cardiolipin (tetratetradecanoyl, n-C14:0) -> Phosphatidylglycerol (ditetradecanoyl, n-C14:0) + H+ + 1,2-ditetradecanoyl-sn-glycerol 3-phosphate  (periplasm)

167. Phosphatidate phosphatase (periplasmic, n-C14:0)
   H2O + 1,2-ditetradecanoyl-sn-glycerol 3-phosphate -> Phosphate + 1,2-Diacyl-sn-glycerol (ditetradecanoyl, n-C14:0)  (periplasm)
   Genes: ECUMN_1580

168. Phospholipase A1 (phosphatidate, n-C14:0) (periplasm), EC 3.1.1.32
   H2O + 1,2-ditetradecanoyl-sn-glycerol 3-phosphate -> 2-tetradecanoyl-sn-glycerol 3-phosphate + tetradecanoate (n-C14:0)  (periplasm)
   Genes: ECUMN_4347

169. Phospholipase A2 (phosphatidate, n-C14:0) (periplasm), EC 3.1.1.4
   H2O + 1,2-ditetradecanoyl-sn-glycerol 3-phosphate -> tetradecanoate (n-C14:0) + H+ + 1-tetradecanoyl-sn-glycerol 3-phosphate  (periplasm)
   Genes: ECUMN_4347

170. Lysophospholipase L1 (2-acylglycerophosphotidate, n-C14:0) (periplasm), EC 3.1.1.5
   H2O + 1-tetradecanoyl-sn-glycerol 3-phosphate -> tetradecanoate (n-C14:0) + H+ + Glycerol 3-phosphate  (periplasm)
   Genes: ECUMN_0541

171. Phospholipase A1 (phosphatidylglycerol, n-C14:0) (periplasm)
   H2O + Phosphatidylglycerol (ditetradecanoyl, n-C14:0) -> tetradecanoate (n-C14:0) + H+ + 2-Acyl-sn-glycero-3-phosphoglycerol (n-C14:0)  (periplasm)
   Genes: ECUMN_4347

172. Phospholipase A2 (phosphatidylglycerol, n-C14:0) (periplasm)
   H2O + Phosphatidylglycerol (ditetradecanoyl, n-C14:0) -> tetradecanoate (n-C14:0) + H+ + 1-Acyl-sn-glycero-3-phosphoglycerol (n-C14:0)  (periplasm)
   Genes: ECUMN_4347

173. Lysophospholipase L1 (2-acylglycerophosphoglycerol, n-C14:0) (periplasm)
   H2O + 1-Acyl-sn-glycero-3-phosphoglycerol (n-C14:0) -> H+ + tetradecanoate (n-C14:0) + Glycerophosphoglycerol  (periplasm)
   Genes: ECUMN_0541

174. Cardiolipin synthase (periplasmic, n-C14:1)
   2 Phosphatidylglycerol (ditetradec-7-enoyl, n-C14:1) <-> cardiolipin (tetratetradec-7-enoyl, n-C14:1) + Glycerol  (periplasm)
   Genes: ECUMN_0933 or ECUMN_1546

175. Cardiolipin hydrolase (periplasm, n-C14:1)
   H2O + cardiolipin (tetratetradec-7-enoyl, n-C14:1) -> Phosphatidylglycerol (ditetradec-7-enoyl, n-C14:1) + H+ + 1,2-ditetradec-7-enoyl-sn-glycerol 3-phosphate  (periplasm)

176. Phosphatidate phosphatase (periplasmic, n-C14:1)
   1,2-ditetradec-7-enoyl-sn-glycerol 3-phosphate + H2O -> 1,2-Diacyl-sn-glycerol (ditetradec-7-enoyl, n-C14:1) + Phosphate  (periplasm)
   Genes: ECUMN_1580

177. Phospholipase A1 (phosphatidate, n-C14:1) (periplasm), EC 3.1.1.32
   H2O + 1,2-ditetradec-7-enoyl-sn-glycerol 3-phosphate -> tetradecenoate (n-C14:1) + 2-tetradec-7-enoyl-sn-glycerol 3-phosphate  (periplasm)
   Genes: ECUMN_4347

178. Phospholipase A2 (phosphatidate, n-C14:1) (periplasm), EC 3.1.1.4
   H2O + 1,2-ditetradec-7-enoyl-sn-glycerol 3-phosphate -> H+ + 1-tetradec-7-enoyl-sn-glycerol 3-phosphate + tetradecenoate (n-C14:1)  (periplasm)
   Genes: ECUMN_4347

179. Lysophospholipase L1 (2-acylglycerophosphotidate, n-C14:1) (periplasm), EC 3.1.1.5
   H2O + 1-tetradec-7-enoyl-sn-glycerol 3-phosphate -> H+ + Glycerol 3-phosphate + tetradecenoate (n-C14:1)  (periplasm)
   Genes: ECUMN_0541

180. Phospholipase A1 (phosphatidylglycerol, n-C14:1) (periplasm)
   Phosphatidylglycerol (ditetradec-7-enoyl, n-C14:1) + H2O -> H+ + 2-Acyl-sn-glycero-3-phosphoglycerol (n-C14:1) + tetradecenoate (n-C14:1)  (periplasm)
   Genes: ECUMN_4347

181. Phospholipase A2 (phosphatidylglycerol, n-C14:1) (periplasm)
   Phosphatidylglycerol (ditetradec-7-enoyl, n-C14:1) + H2O -> H+ + tetradecenoate (n-C14:1) + 1-Acyl-sn-glycero-3-phosphoglycerol (n-C14:1)  (periplasm)
   Genes: ECUMN_4347

182. Lysophospholipase L1 (2-acylglycerophosphoglycerol, n-C14:1) (periplasm)
   H2O + 1-Acyl-sn-glycero-3-phosphoglycerol (n-C14:1) -> H+ + tetradecenoate (n-C14:1) + Glycerophosphoglycerol  (periplasm)
   Genes: ECUMN_0541

183. Cardiolipin synthase (periplasmic, n-C16:0)
   2 Phosphatidylglycerol (dihexadecanoyl, n-C16:0) <-> cardiolipin (tetrahexadecanoyl, n-C16:0) + Glycerol  (periplasm)
   Genes: ECUMN_0933 or ECUMN_1546

184. Cardiolipin hydrolase (periplasm, n-C16:0)
   H2O + cardiolipin (tetrahexadecanoyl, n-C16:0) -> Phosphatidylglycerol (dihexadecanoyl, n-C16:0) + H+ + 1,2-dihexadecanoyl-sn-glycerol 3-phosphate  (periplasm)

185. Phosphatidate phosphatase (periplasmic, n-C16:0), EC 3.1.3.4
   H2O + 1,2-dihexadecanoyl-sn-glycerol 3-phosphate -> 1,2-Diacyl-sn-glycerol (dihexadecanoyl, n-C16:0) + Phosphate  (periplasm)
   Genes: ECUMN_1580

186. Phospholipase A1 (phosphatidate, n-C16:0) (periplasm), EC 3.1.1.32
   1,2-dihexadecanoyl-sn-glycerol 3-phosphate + H2O -> 2-hexadecanoyl-sn-glycerol 3-phosphate + Hexadecanoate (n-C16:0)  (periplasm)
   Genes: ECUMN_4347

187. Phospholipase A2 (phosphatidate, n-C16:0) (periplasm), EC 3.1.1.4
   1,2-dihexadecanoyl-sn-glycerol 3-phosphate + H2O -> 1-hexadecanoyl-sn-glycerol 3-phosphate + H+ + Hexadecanoate (n-C16:0)  (periplasm)
   Genes: ECUMN_4347

188. Lysophospholipase L1 (2-acylglycerophosphotidate, n-C16:0) (periplasm), EC 3.1.1.5
   1-hexadecanoyl-sn-glycerol 3-phosphate + H2O -> H+ + Glycerol 3-phosphate + Hexadecanoate (n-C16:0)  (periplasm)
   Genes: ECUMN_0541

189. Phospholipase A1 (phosphatidylglycerol, n-C16:0) (periplasm)
   Phosphatidylglycerol (dihexadecanoyl, n-C16:0) + H2O -> H+ + Hexadecanoate (n-C16:0) + 2-Acyl-sn-glycero-3-phosphoglycerol (n-C16:0)  (periplasm)
   Genes: ECUMN_4347

190. Phospholipase A2 (phosphatidylglycerol, n-C16:0) (periplasm)
   Phosphatidylglycerol (dihexadecanoyl, n-C16:0) + H2O -> 1-Acyl-sn-glycero-3-phosphoglycerol (n-C16:0) + H+ + Hexadecanoate (n-C16:0)  (periplasm)
   Genes: ECUMN_4347

191. Lysophospholipase L1 (2-acylglycerophosphoglycerol, n-C16:0) (periplasm)
   H2O + 1-Acyl-sn-glycero-3-phosphoglycerol (n-C16:0) -> H+ + Hexadecanoate (n-C16:0) + Glycerophosphoglycerol  (periplasm)
   Genes: ECUMN_0541

192. Cardiolipin synthase (periplasmic, n-C16:1)
   2 Phosphatidylglycerol (dihexadec-9-enoyl, n-C16:1) <-> cardiolipin (tetrahexadec-9-enoyl, n-C16:1) + Glycerol  (periplasm)
   Genes: ECUMN_1546 or ECUMN_0933

193. Cardiolipin hydrolase (periplasm, n-C16:1)
   H2O + cardiolipin (tetrahexadec-9-enoyl, n-C16:1) -> Phosphatidylglycerol (dihexadec-9-enoyl, n-C16:1) + H+ + 1,2-dihexadec-9-enoyl-sn-glycerol 3-phosphate  (periplasm)

194. Phosphatidate phosphatase (periplasmic, n-C16:1)
   H2O + 1,2-dihexadec-9-enoyl-sn-glycerol 3-phosphate -> 1,2-Diacyl-sn-glycerol (dihexadec-9-enoyl, n-C16:1) + Phosphate  (periplasm)
   Genes: ECUMN_1580

195. Phospholipase A1 (phosphatidate, n-C16:1) (periplasm)
   1,2-dihexadec-9-enoyl-sn-glycerol 3-phosphate + H2O -> 2-hexadec-9-enoyl-sn-glycerol 3-phosphate + Hexadecenoate (n-C16:1)  (periplasm)
   Genes: ECUMN_4347

196. Phospholipase A2 (phosphatidate, n-C16:1) (periplasm)
   1,2-dihexadec-9-enoyl-sn-glycerol 3-phosphate + H2O -> H+ + Hexadecenoate (n-C16:1) + 1-hexadec-9-enoyl-sn-glycerol 3-phosphate  (periplasm)
   Genes: ECUMN_4347

197. Lysophospholipase L1 (2-acylglycerophosphotidate, n-C16:1) (periplasm)
   H2O + 1-hexadec-9-enoyl-sn-glycerol 3-phosphate -> H+ + Glycerol 3-phosphate + Hexadecenoate (n-C16:1)  (periplasm)
   Genes: ECUMN_0541

198. Phospholipase A1 (phosphatidylglycerol, n-C16:1) (periplasm)
   Phosphatidylglycerol (dihexadec-9-enoyl, n-C16:1) + H2O -> 2-Acyl-sn-glycero-3-phosphoglycerol (n-C16:1) + H+ + Hexadecenoate (n-C16:1)  (periplasm)
   Genes: ECUMN_4347

199. Phospholipase A2 (phosphatidylglycerol, n-C16:1) (periplasm)
   H2O + Phosphatidylglycerol (dihexadec-9-enoyl, n-C16:1) -> Hexadecenoate (n-C16:1) + H+ + 1-Acyl-sn-glycero-3-phosphoglycerol (n-C16:1)  (periplasm)
   Genes: ECUMN_4347

200. Lysophospholipase L1 (2-acylglycerophosphoglycerol, n-C16:1) (periplasm)
   H2O + 1-Acyl-sn-glycero-3-phosphoglycerol (n-C16:1) -> H+ + Hexadecenoate (n-C16:1) + Glycerophosphoglycerol  (periplasm)
   Genes: ECUMN_0541

201. Cardiolipin synthase (periplasmic, n-C18:0)
   2 Phosphatidylglycerol (dioctadecanoyl, n-C18:0) <-> cardiolipin (tetraoctadecanoyl, n-C18:0) + Glycerol  (periplasm)
   Genes: ECUMN_0933 or ECUMN_1546

202. Cardiolipin hydrolase (periplasm, n-C18:0)
   cardiolipin (tetraoctadecanoyl, n-C18:0) + H2O -> 1,2-dioctadecanoyl-sn-glycerol 3-phosphate + H+ + Phosphatidylglycerol (dioctadecanoyl, n-C18:0)  (periplasm)

203. Phosphatidate phosphatase (periplasmic, n-C18:0)
   H2O + 1,2-dioctadecanoyl-sn-glycerol 3-phosphate -> 1,2-Diacyl-sn-glycerol (dioctadecanoyl, n-C18:0) + Phosphate  (periplasm)
   Genes: ECUMN_1580

204. Phospholipase A1 (phosphatidate, n-C18:0) (periplasm), EC 3.1.1.32
   H2O + 1,2-dioctadecanoyl-sn-glycerol 3-phosphate -> 2-octadecanoyl-sn-glycerol 3-phosphate + octadecanoate (n-C18:0)  (periplasm)
   Genes: ECUMN_4347

205. Phospholipase A2 (phosphatidate, n-C18:0) (periplasm), EC 3.1.1.4
   1,2-dioctadecanoyl-sn-glycerol 3-phosphate + H2O -> octadecanoate (n-C18:0) + H+ + 1-octadecanoyl-sn-glycerol 3-phosphate  (periplasm)
   Genes: ECUMN_4347

206. Lysophospholipase L1 (2-acylglycerophosphotidate, n-C18:0) (periplasm), EC 3.1.1.5
   H2O + 1-octadecanoyl-sn-glycerol 3-phosphate -> octadecanoate (n-C18:0) + H+ + Glycerol 3-phosphate  (periplasm)
   Genes: ECUMN_0541

207. Phospholipase A1 (phosphatidylglycerol, n-C18:0) (periplasm)
   H2O + Phosphatidylglycerol (dioctadecanoyl, n-C18:0) -> octadecanoate (n-C18:0) + H+ + 2-Acyl-sn-glycero-3-phosphoglycerol (n-C18:0)  (periplasm)
   Genes: ECUMN_4347

208. Phospholipase A2 (phosphatidylglycerol, n-C18:0) (periplasm)
   H2O + Phosphatidylglycerol (dioctadecanoyl, n-C18:0) -> 1-Acyl-sn-glycero-3-phosphoglycerol (n-C18:0) + octadecanoate (n-C18:0) + H+  (periplasm)
   Genes: ECUMN_4347

209. Lysophospholipase L1 (2-acylglycerophosphoglycerol, n-C18:0) (periplasm)
   1-Acyl-sn-glycero-3-phosphoglycerol (n-C18:0) + H2O -> octadecanoate (n-C18:0) + H+ + Glycerophosphoglycerol  (periplasm)
   Genes: ECUMN_0541

210. Cardiolipin synthase (periplasmic, n-C18:1)
   2 Phosphatidylglycerol (dioctadec-11-enoyl, n-C18:1) <-> cardiolipin (tetraoctadec-11-enoyl, n-C18:1) + Glycerol  (periplasm)
   Genes: ECUMN_0933 or ECUMN_1546

211. Cardiolipin hydrolase (periplasm, n-C18:1)
   H2O + cardiolipin (tetraoctadec-11-enoyl, n-C18:1) -> 1,2-dioctadec-11-enoyl-sn-glycerol 3-phosphate + H+ + Phosphatidylglycerol (dioctadec-11-enoyl, n-C18:1)  (periplasm)

212. Phosphatidate phosphatase (periplasmic, n-C18:1)
   H2O + 1,2-dioctadec-11-enoyl-sn-glycerol 3-phosphate -> Phosphate + 1,2-Diacyl-sn-glycerol (dioctadec-11-enoyl, n-C18:1)  (periplasm)
   Genes: ECUMN_1580

213. Phospholipase A1 (phosphatidate, n-C18:1) (periplasm)
   1,2-dioctadec-11-enoyl-sn-glycerol 3-phosphate + H2O -> 2-octadec-11-enoyl-sn-glycerol 3-phosphate + octadecenoate (n-C18:1)  (periplasm)
   Genes: ECUMN_4347

214. Phospholipase A2 (phosphatidate, n-C18:1) (periplasm)
   1,2-dioctadec-11-enoyl-sn-glycerol 3-phosphate + H2O -> octadecenoate (n-C18:1) + 1-octadec-11-enoyl-sn-glycerol 3-phosphate + H+  (periplasm)
   Genes: ECUMN_4347

215. Lysophospholipase L1 (2-acylglycerophosphotidate, n-C18:1) (periplasm)
   H2O + 1-octadec-11-enoyl-sn-glycerol 3-phosphate -> Glycerol 3-phosphate + H+ + octadecenoate (n-C18:1)  (periplasm)
   Genes: ECUMN_0541

216. Phospholipase A1 (phosphatidylglycerol, n-C18:1) (periplasm)
   Phosphatidylglycerol (dioctadec-11-enoyl, n-C18:1) + H2O -> octadecenoate (n-C18:1) + H+ + 2-Acyl-sn-glycero-3-phosphoglycerol (n-C18:1)  (periplasm)
   Genes: ECUMN_4347

217. Phospholipase A2 (phosphatidylglycerol, n-C18:1) (periplasm)
   H2O + Phosphatidylglycerol (dioctadec-11-enoyl, n-C18:1) -> H+ + 1-Acyl-sn-glycero-3-phosphoglycerol (n-C18:1) + octadecenoate (n-C18:1)  (periplasm)
   Genes: ECUMN_4347

218. Lysophospholipase L1 (2-acylglycerophosphoglycerol, n-C18:1) (periplasm)
   H2O + 1-Acyl-sn-glycero-3-phosphoglycerol (n-C18:1) -> H+ + Glycerophosphoglycerol + octadecenoate (n-C18:1)  (periplasm)
   Genes: ECUMN_0541

219. Phosphatidylglycerol phosphate phosphatase (periplasm, n-C14:0)
   H2O + Phosphatidylglycerophosphate (ditetradecanoyl, n-C14:0) -> Phosphatidylglycerol (ditetradecanoyl, n-C14:0) + Phosphate  (periplasm)
   Genes: ECUMN_0456 or ECUMN_1580

220. Phosphatidylglycerol phosphate phosphatase (periplasm, n-C14:1)
   H2O + Phosphatidylglycerophosphate (ditetradec-7-enoyl, n-C14:1) -> Phosphatidylglycerol (ditetradec-7-enoyl, n-C14:1) + Phosphate  (periplasm)
   Genes: ECUMN_0456 or ECUMN_1580

221. Phosphatidylglycerol phosphate phosphatase (periplasm, n-C16:0), EC 3.1.3.27
   H2O + Phosphatidylglycerophosphate (dihexadecanoyl, n-C16:0) -> Phosphatidylglycerol (dihexadecanoyl, n-C16:0) + Phosphate  (periplasm)
   Genes: ECUMN_0456 or ECUMN_1580

222. Phosphatidylglycerol phosphate phosphatase (periplasm, n-C16:1), EC 3.1.3.27
   H2O + Phosphatidylglycerophosphate (dihexadec-9-enoyl, n-C16:1) -> Phosphatidylglycerol (dihexadec-9-enoyl, n-C16:1) + Phosphate  (periplasm)
   Genes: ECUMN_0456 or ECUMN_1580

223. Phosphatidylglycerol phosphate phosphatase (periplasm, n-C18:0), EC 3.1.3.27
   H2O + Phosphatidylglycerophosphate (dioctadecanoyl, n-C18:0) -> Phosphate + Phosphatidylglycerol (dioctadecanoyl, n-C18:0)  (periplasm)
   Genes: ECUMN_0456 or ECUMN_1580

224. Phosphatidylglycerol phosphate phosphatase (periplasm, n-C18:1), EC 3.1.3.27
   H2O + Phosphatidylglycerophosphate (dioctadec-11-enoyl, n-C18:1) -> Phosphate + Phosphatidylglycerol (dioctadec-11-enoyl, n-C18:1)  (periplasm)
   Genes: ECUMN_0456 or ECUMN_1580

225. Phospholipase A1 (phosphatidylethanolamine, n-C12:0) (periplasm)
   H2O + phosphatidylethanolamine (didodecanoyl, n-C12:0) -> Dodecanoate (n-C12:0) + H+ + 2-Acyl-sn-glycero-3-phosphoethanolamine (n-C12:0)  (periplasm)
   Genes: ECUMN_4347

226. Phospholipase A1 (phosphatidylethanolamine, n-C14:0) (periplasm)
   H2O + phosphatidylethanolamine (ditetradecanoyl, n-C14:0) -> tetradecanoate (n-C14:0) + H+ + 2-Acyl-sn-glycero-3-phosphoethanolamine (n-C14:0)  (periplasm)
   Genes: ECUMN_4347

227. Phospholipase A1 (phosphatidylethanolamine, n-C14:1) (periplasm)
   H2O + phosphatidylethanolamine (ditetradec-7-enoyl, n-C14:1) -> H+ + 2-Acyl-sn-glycero-3-phosphoethanolamine (n-C14:1) + tetradecenoate (n-C14:1)  (periplasm)
   Genes: ECUMN_4347

228. Phospholipase A1 (phosphatidylethanolamine, n-C16:0) (periplasm), EC 3.1.1.32
   phosphatidylethanolamine (dihexadecanoyl, n-C16:0) + H2O -> H+ + Hexadecanoate (n-C16:0) + 2-Acyl-sn-glycero-3-phosphoethanolamine (n-C16:0)  (periplasm)
   Genes: ECUMN_4347

229. Phospholipase A1 (phosphatidylethanolamine, n-C16:1) (periplasm)
   H2O + phosphatidylethanolamine (dihexadec-9enoyl, n-C16:1) -> 2-Acyl-sn-glycero-3-phosphoethanolamine (n-C16:1) + H+ + Hexadecenoate (n-C16:1)  (periplasm)
   Genes: ECUMN_4347

230. Phospholipase A1 (phosphatidylethanolamine, n-C18:0) (periplasm), EC 3.1.1.32
   phosphatidylethanolamine (dioctadecanoyl, n-C18:0) + H2O -> octadecanoate (n-C18:0) + H+ + 2-Acyl-sn-glycero-3-phosphoethanolamine (n-C18:0)  (periplasm)
   Genes: ECUMN_4347

231. Phospholipase A1 (phosphatidylethanolamine, n-C18:1) (periplasm)
   phosphatidylethanolamine (dioctadec-11-enoyl, n-C18:1) + H2O -> octadecenoate (n-C18:1) + H+ + 2-Acyl-sn-glycero-3-phosphoethanolamine (n-C18:1)  (periplasm)
   Genes: ECUMN_4347

232. Phospholipase A2 (phosphatidylethanolamine, n-C12:0) (periplasm)
   H2O + phosphatidylethanolamine (didodecanoyl, n-C12:0) -> Dodecanoate (n-C12:0) + H+ + 1-Acyl-sn-glycero-3-phosphoethanolamine (n-C12:0)  (periplasm)
   Genes: ECUMN_4347

233. Lysophospholipase L1 (2-acylglycerophosphoethanolamine, n-C12:0) (periplasm)
   1-Acyl-sn-glycero-3-phosphoethanolamine (n-C12:0) + H2O -> Dodecanoate (n-C12:0) + H+ + sn-Glycero-3-phosphoethanolamine  (periplasm)
   Genes: ECUMN_0541

234. Glycerophosphodiester phosphodiesterase (Glycerophosphoethanolamine), EC 3.1.4.2, 3.1.4.46
   H2O + sn-Glycero-3-phosphoethanolamine -> Glycerol 3-phosphate + H+ + Ethanolamine  (periplasm)
   Genes: ECUMN_2579

235. Phospholipase A2 (phosphatidylethanolamine, n-C14:0) (periplasm)
   H2O + phosphatidylethanolamine (ditetradecanoyl, n-C14:0) -> 1-Acyl-sn-glycero-3-phosphoethanolamine (n-C14:0) + tetradecanoate (n-C14:0) + H+  (periplasm)
   Genes: ECUMN_4347

236. Lysophospholipase L1 (2-acylglycerophosphoethanolamine, n-C14:0) (periplasm)
   1-Acyl-sn-glycero-3-phosphoethanolamine (n-C14:0) + H2O -> tetradecanoate (n-C14:0) + H+ + sn-Glycero-3-phosphoethanolamine  (periplasm)
   Genes: ECUMN_0541

237. Phospholipase A2 (phosphatidylethanolamine, n-C14:1) (periplasm)
   H2O + phosphatidylethanolamine (ditetradec-7-enoyl, n-C14:1) -> H+ + 1-Acyl-sn-glycero-3-phosphoethanolamine (n-C14:1) + tetradecenoate (n-C14:1)  (periplasm)
   Genes: ECUMN_4347

238. Lysophospholipase L1 (2-acylglycerophosphoethanolamine, n-C14:1) (periplasm)
   H2O + 1-Acyl-sn-glycero-3-phosphoethanolamine (n-C14:1) -> sn-Glycero-3-phosphoethanolamine + H+ + tetradecenoate (n-C14:1)  (periplasm)
   Genes: ECUMN_0541

239. Phospholipase A2 (phosphatidylethanolamine, n-C16:0) (periplasm)
   phosphatidylethanolamine (dihexadecanoyl, n-C16:0) + H2O -> 1-Acyl-sn-glycero-3-phosphoethanolamine (n-C16:0) + H+ + Hexadecanoate (n-C16:0)  (periplasm)
   Genes: ECUMN_4347

240. Lysophospholipase L1 (2-acylglycerophosphoethanolamine, n-C16:0) (periplasm)
   1-Acyl-sn-glycero-3-phosphoethanolamine (n-C16:0) + H2O -> H+ + Hexadecanoate (n-C16:0) + sn-Glycero-3-phosphoethanolamine  (periplasm)
   Genes: ECUMN_0541

241. Phospholipase A2 (phosphatidylethanolamine, n-C16:1) (periplasm)
   H2O + phosphatidylethanolamine (dihexadec-9enoyl, n-C16:1) -> Hexadecenoate (n-C16:1) + H+ + 1-Acyl-sn-glycero-3-phosphoethanolamine (n-C16:1)  (periplasm)
   Genes: ECUMN_4347

242. Lysophospholipase L1 (2-acylglycerophosphoethanolamine, n-C16:1) (periplasm)
   H2O + 1-Acyl-sn-glycero-3-phosphoethanolamine (n-C16:1) -> H+ + Hexadecenoate (n-C16:1) + sn-Glycero-3-phosphoethanolamine  (periplasm)
   Genes: ECUMN_0541

243. Phospholipase A2 (phosphatidylethanolamine, n-C18:0) (periplasm)
   phosphatidylethanolamine (dioctadecanoyl, n-C18:0) + H2O -> octadecanoate (n-C18:0) + H+ + 1-Acyl-sn-glycero-3-phosphoethanolamine (n-C18:0)  (periplasm)
   Genes: ECUMN_4347

244. Lysophospholipase L1 (2-acylglycerophosphoethanolamine, n-C18:0) (periplasm)
   H2O + 1-Acyl-sn-glycero-3-phosphoethanolamine (n-C18:0) -> octadecanoate (n-C18:0) + H+ + sn-Glycero-3-phosphoethanolamine  (periplasm)
   Genes: ECUMN_0541

245. Phospholipase A2 (phosphatidylethanolamine, n-C18:1) (periplasm)
   H2O + phosphatidylethanolamine (dioctadec-11-enoyl, n-C18:1) -> H+ + 1-Acyl-sn-glycero-3-phosphoethanolamine (n-C18:1) + octadecenoate (n-C18:1)  (periplasm)
   Genes: ECUMN_4347

246. Lysophospholipase L1 (2-acylglycerophosphoethanolamine, n-C18:1) (periplasm)
   1-Acyl-sn-glycero-3-phosphoethanolamine (n-C18:1) + H2O -> octadecenoate (n-C18:1) + H+ + sn-Glycero-3-phosphoethanolamine  (periplasm)
   Genes: ECUMN_0541